Path2Models BMID000000141241: Polycyclic aromatic hydrocarbon degradation
Organism: Deinococcus radiodurans (strain ATCC 13939 / DSM 20539 / JCM 16871 / LMG 4051 / NBRC 15346 / NCIMB 9279 / R1 / VKM B-1422)
2 reactions and 1 gene.
The model assigns no subsystems; reactions are grouped by the KEGG pathway of their KEGG reaction, so a group may be only a fragment of its pathway. Arrows are two-way because the pipeline did not curate directions.

reaction | equation | compartment | EC | gene rule | PMID
Protocatechuate:oxygen 3,4-oxidoreductase (decyclizing) | 2 H(+) + 3-carboxy-cis,cis-muconate(3-) <=> 3,4-dihydroxybenzoate + dioxygen | intracellular | 1.13.11.3 | - | -
salicylate,NADH:oxygen oxidoreductase (1-hydroxylating, decarboxylating) | 2 H(+) + NADH(2-) + salicylate + dioxygen <=> CO(2) + catechol + H2O + NAD(+) | intracellular | 1.14.13.1 | MetaCyc_GH46_3130_MONOMER | -